One subsystem of AGORA2 Escherichia coli DEC9C, a genome-scale metabolic model of Escherichia coli DEC9C, version 2.01: 3 reactions and 2 genes.

- CoA + 3-Oxoadipyl-CoA -> Acetyl-CoA + Succinyl-CoA in the cytosol. 3-oxoadipyl-CoA thiolase (EC 2.3.1.174), no gene assigned.
- cis-1,2-dihydroxycyclohexa-3,5-diene-1-carboxylate + NAD+ -> Catechol + CO2 + H+ + NADH in the cytosol. 1,2-dihydrodihydroxybenzoate dehydrogenase (EC 1.3.1.25), encoded by WP_000347630.1.
- Benzoylformate + H+ <-> Benzaldehyde + CO2 in the cytosol. benzoylformate carboxy-lyase, encoded by BD56_RS14190.

Genes: WP_000347630.1, BD56_RS14190

Subsystem: Benzoate degradation